One subsystem of v4.1.2 (Halion1/dFBA-Y.lipo), a genome-scale metabolic model of Yarrowia lipolytica: 12 reactions and 9 genes.

- D-ribulose 5-phosphate → 2-hydroxy-3-oxobutyl phosphate + formate + H+ in the cytoplasm. 3,4-dihydroxy-2-butanone-4-phosphate synthase (EC 4.1.99.12), encoded by YALI0B08965g. PMID 12595523. Reaction included due to orthology and bidirectional BLAST with S. cerevisiae gene, added by getModelFromHomology
- 2-hydroxy-3-oxobutyl phosphate + 5-amino-6-(D-ribitylamino)uracil → 6,7-dimethyl-8-(1-D-ribityl)lumazine + 2 H2O + phosphate in the cytoplasm. riboflavin synthase (EC 2.5.1.78), encoded by YALI0A12045g. Reaction included due to orthology with S. cerevisiae gene, added by getModelFromHomology
- 2 6,7-dimethyl-8-(1-D-ribityl)lumazine → 5-amino-6-(D-ribitylamino)uracil + riboflavin in the cytoplasm. riboflavin synthase (EC 2.5.1.9), encoded by YALI0C01111g. Reaction included due to orthology and bidirectional BLAST with S. cerevisiae gene, added by getModelFromHomology
- ATP + riboflavin → ADP + FMN + H+ in the cytoplasm. riboflavin kinase (EC 2.7.1.26), encoded by YALI0B01826g. Reaction included due to orthology with S. cerevisiae gene, added by getModelFromHomology
- ATP + FMN + H+ → diphosphate + FAD in the cytoplasm. FMN adenylyltransferase (EC 2.7.7.2), encoded by YALI0D25564g. Reaction included due to orthology with S. cerevisiae gene, added by getModelFromHomology
- H2O + FMN → phosphate + riboflavin in the extracellular. acid phosphatase (secreted) (EC 3.1.3.2), encoded by YALI0C06930g. PMID 13405892. Reaction curated in iYali4.0
- GTP + 3 H2O → 2,5-diamino-4-hydroxy-6-(5-phosphoribosylamino)pyrimidine + diphosphate + formate + 2 H+ in the cytoplasm. GTP cyclohydrolase II (EC 3.5.4.25), encoded by YALI0E02288g. Reaction included due to orthology and bidirectional BLAST with S. cerevisiae gene, added by getModelFromHomology
- 2,5-diamino-4-hydroxy-6-(5-phosphoribosylamino)pyrimidine + H+ + NADPH → 2,5-diamino-6-(5-phosphono)ribitylamino-4(3H)-pyrimidinone + NADP(+) in the cytoplasm. 2,5-diamino-6-ribosylamino-4(3H)-pyrimidinone 5'-phosphate reductase (NADPH) (EC 1.1.1.302), encoded by YALI0D06501g. PMID 9068650. Reaction included due to orthology and bidirectional BLAST with S. cerevisiae gene, added by getModelFromHomology
- 2,5-diamino-6-(5-phosphono)ribitylamino-4(3H)-pyrimidinone + H+ + H2O → 5-amino-6-(5-phosphoribitylamino)uracil + ammonium in the cytoplasm. 2,5-diamino-6-ribitylamino-4(3H)-pyrimidinone 5'-phosphate deaminase (EC 3.5.4.26, 5.4.99.28), encoded by YALI0F12199g. PMID 9068650. Reaction included due to orthology and bidirectional BLAST with S. cerevisiae gene, added by getModelFromHomology
- ATP + riboflavin → ADP + FMN + H+ in the mitochondrion. riboflavin kinase (EC 2.7.1.26), encoded by YALI0B01826g. Reaction included due to orthology with S. cerevisiae gene, added by getModelFromHomology
- 2 H2O + TDP → H+ + 2 phosphate + thiamine in the extracellular. thiamin diphosphatase (EC 3.1.3.2), encoded by YALI0C06930g. Reaction curated in iYali4.0
- H2O + TMP → phosphate + thiamine in the extracellular. thiamin phosphatase (EC 3.1.3.2), encoded by YALI0C06930g. Reaction curated in iYali4.0

Subsystem: Riboflavin metabolism